L-serine biosynthesis II in an organism or community that the file does not name
Subsystem of MAG9 (Sahak212/metabolic_models), a genome-scale metabolic model of an organism or community that the file does not name. It holds 3 reactions and 3 genes.

- Pyruvate + L-Serine ⇌ L-Alanine + Hydroxypyruvate in the cytosol. L-Serine:pyruvate aminotransferase (EC 2.6.1.51), encoded by contig_64_pilon_pilon_422896_421739.
- Glyoxalate + L-Serine ⇌ Glycine + Hydroxypyruvate in the cytosol. L-Serine:glyoxylate aminotransferase (EC 2.6.1.45), encoded by contig_64_pilon_pilon_422881_421793.
- NAD + Glycerate ⇌ H+ + NADH + Hydroxypyruvate in the cytosol. D-Glycerate:NAD+ 2-oxidoreductase (EC 1.1.1.29), encoded by contig_64_pilon_pilon_421704_420127.